AGORA2 Salmonella enterica subsp enterica serovar Infantis str SARB27: Pentose and glucuronate interconversions
Organism: Salmonella enterica subsp enterica serovar Infantis str SARB27
30 reactions and 52 genes.

- 2-Dehydro-3-deoxy-L-pentonate <=> glycolaldehyde + Pyruvate in the cytosol. 2-dehydro-3-deoxy-D-pentonate aldolase, encoded by WP_001198742.1.
- 2-Dehydro-3-deoxy-D-fuconate <=> (R)-lactaldehyde + Pyruvate in the cytosol. 2-Dehydro-3-deoxy-D-fuconate glycolaldehyde, encoded by WP_001198742.1.
- proton + (R)-lactaldehyde + Nicotinamide adenine dinucleotide - reduced <=> (R)-propane-1,2-diol + Nicotinamide adenine dinucleotide in the cytosol. lacaldehyde reductase (R-propane-1,2-diol forming) (EC 1.1.1.77), encoded by WP_000009254.1 or WP_000013566.1 or SEENIN0B_RS20400.
- proton + (R)-lactaldehyde + Nicotinamide adenine dinucleotide phosphate - reduced <=> (R)-propane-1,2-diol + Nicotinamide adenine dinucleotide phosphate in the cytosol. Lacaldehyde reductase (R-propane-1,2-diol forming), NADPH (EC 1.1.1.21), encoded by SEENIN0B_RS16535.
- D-ribulose 5-phosphate(2-) <=> D-Arabinose 5-phosphate in the cytosol. arabinose-5-phosphate isomerase (EC 5.3.1.13), encoded by SEENIN0B_RS22425 or (SEENIN0B_RS20610 or SEENIN0B_RS29865).
- D-Arabinose + ATP <=> ADP + D-Arabinose 5-phosphate + proton in the cytosol. ATP:D-arabinose 5-phosphotransferase, encoded by SEENIN0B_RS24845.
- D-Altronate => 2-Dehydro-3-deoxy-D-gluconate + Water in the cytosol. altronate hydrolase (EC 4.2.1.7), encoded by SEENIN0B_RS10030.
- 2-Dehydro-3-deoxy-D-gluconate + ATP => 2-Dehydro-3-deoxy-D-gluconate 6-phosphate + ADP + proton in the cytosol. 2-dehydro-3-deoxygluconokinase (EC 2.7.1.178, 2.7.1.45), encoded by SEENIN0B_RS23785.
- 2-Dehydro-3-deoxy-D-gluconate + Nicotinamide adenine dinucleotide <=> 2,5-Diketo-3-deoxy-D-gluconate + proton + Nicotinamide adenine dinucleotide - reduced in the cytosol. 2-deoxy-D-gluconate 3-dehydrogenase, encoded by SEENIN0B_RS20605 or WP_000602477.1.
- L-arabinose <=> L-Ribulose in the cytosol. L-arabinose isomerase (EC 5.3.1.4), encoded by (WP_000151700.1 or SEENIN0B_RS07385) or (SEENIN0B_RS16685 or SEENIN0B_RS25995 or SEENIN0B_RS16740 or WP_001170624.1 or SEENIN0B_RS14605).
- 2-Deoxy-D-gluconate + Nicotinamide adenine dinucleotide <=> 3-Dehydro-2-deoxy-D-gluconate + proton + Nicotinamide adenine dinucleotide - reduced in the cytosol. 2-deoxy-D-gluconate 3-dehydrogenase, encoded by WP_000602477.1 or SEENIN0B_RS20605.
- D-ribose <=> D-ribulose in the cytosol. D ribose aldose ketose isomerase, encoded by SEENIN0B_RS13310.
- L-Galactono-1,4-lactone + O2 <=> L-ascorbate + Hydrogen peroxide + proton in the cytosol. L-Galactono-1,4-lactone:oxygen 3-oxidoreductase, encoded by WP_000853983.1.
- D-gluconate + Nicotinamide adenine dinucleotide <=> 5-Dehydro-D-gluconate + proton + Nicotinamide adenine dinucleotide - reduced in the cytosol. D-Gluconate:NAD+ 5-oxidoreductase, encoded by WP_000998688.1.
- gamma-D-Galactonolactone + Water <=> D-Galactonate + proton in the cytosol. D-Galactono-1,4-lactone hydroxyacylhydrolase, encoded by WP_000560524.1.
- ATP + D-Galacturonate <=> ADP + D-Galacturonate 1-phosphate in the cytosol. ATP:D-galacturonate 1-phosphotransferase, encoded by WP_000132082.1.
- D-glucuronate <=> D-Fructuronate in the cytosol. glucuronate isomerase (D-glucuronate) (EC 5.3.1.12), encoded by WP_000190184.1 or SEENIN0B_RS21445.
- D-Mannonate + Nicotinamide adenine dinucleotide <=> D-Fructuronate + proton + Nicotinamide adenine dinucleotide - reduced in the cytosol. Mannonate oxidoreductase (EC 1.1.1.57), encoded by (WP_001181245.1 or SEENIN0B_RS14420 or SEENIN0B_RS21440) or WP_000437132.1.
- D-Galacturonate <=> D-Tagaturonate in the cytosol. glucuronate isomerase (D-galacturonate) (EC 5.3.1.12), encoded by SEENIN0B_RS21445 or WP_000190184.1.
- 3-keto-L-gulonate-6-phosphate + proton => Carbon dioxide + L-Xylulose 5-phosphate in the cytosol. 3-keto-L-gulonate 6-phosphate decarboxylase (EC 4.1.1.85), encoded by SEENIN0B_RS27580.
- L-Ribulose 5-phosphate <=> L-Xylulose 5-phosphate in the cytosol. L-ribulose-5-phosphate 3-epimerase (EC 5.1.3.22, 5.-.-.-), encoded by 596155.6.1528_38.peg or 596155.6.3582_38.peg or 596155.6.4191_38.peg.
- D-Mannonate => 2-Dehydro-3-deoxy-D-gluconate + Water in the cytosol. D-mannonate hydrolyase (EC 4.2.1.8), encoded by SEENIN0B_RS21435 or WP_000815491.1.
- ATP + D-ribulose 5-phosphate(2-) <=> ADP + proton + D-Ribulose 1,5-bisphosphate in the cytosol. ATP:D-ribulose-5-phosphate 1-phosphotransferase (EC 2.7.1.19), encoded by WP_001274690.1 or SEENIN0B_RS28675.
- L-Ribulose 5-phosphate <=> D-xylulose 5-phosphate(2-) in the cytosol. L-ribulose-phosphate 4-epimerase (EC 5.1.3.4), encoded by WP_001170774.1 or WP_000888685.1 or SEENIN0B_RS07380 or WP_000893170.1.
- ATP + L-xylulose <=> ADP + proton + L-Xylulose 1-phosphate in the cytosol. Rhamnulokinase (EC 2.7.1.5), encoded by SEENIN0B_RS25875 or WP_000143973.1.
- UDPglucose <=> Water + UDP-4-dehydro-6-deoxy-D-glucose in the cytosol. UDP-glucose 4,6-hydro-lyase (UDP-4-dehydro-6-deoxy-D-glucose-forming), encoded by SEENIN0B_RS21435 or WP_000815491.1.
- Water + 2 Nicotinamide adenine dinucleotide + UDPglucose <=> 3 proton + 2 Nicotinamide adenine dinucleotide - reduced + UDP-D-glucuronate in the cytosol. UDPglucoseNAD+ oxidoreductase (EC 1.1.1.22), encoded by SEENIN0B_RS16670 or WP_000704821.1.
- aldehydo-D-xylose <=> D-xylulose in the cytosol. xylose isomerase (EC 5.3.1.5), encoded by (WP_001149561.1 or SEENIN0B_RS24030) or (SEENIN0B_RS26740 or WP_000790032.1).
- 3-dehydro-L-gulonate + Nicotinamide adenine dinucleotide phosphate <=> (4R,5S)-4,5,6-trihydroxy-2,3-dioxohexanoate + proton + Nicotinamide adenine dinucleotide phosphate - reduced in the cytosol. 3-Dehydro-L-gulonate:NAD+ 2-oxidoreductase (EC 1.1.1.130), encoded by SEENIN0B_RS24070 or SEENIN0B_RS24070.
- (4R,5S)-4,5,6-trihydroxy-2,3-dioxohexanoate + proton + Nicotinamide adenine dinucleotide - reduced => 3-dehydro-L-gulonate + Nicotinamide adenine dinucleotide in the cytosol. 2,3 dioxo-L-gulonate reductase (EC 1.1.1.-), encoded by SEENIN0B_RS24070 or SEENIN0B_RS24070.

Genes: WP_001198742.1, SEENIN0B_RS24070, SEENIN0B_RS22425, SEENIN0B_RS20610, SEENIN0B_RS29865, SEENIN0B_RS10030, SEENIN0B_RS24845, WP_000151700.1, SEENIN0B_RS07385, SEENIN0B_RS16685, SEENIN0B_RS25995, SEENIN0B_RS16740, WP_001170624.1, SEENIN0B_RS14605, SEENIN0B_RS23785, SEENIN0B_RS20605, WP_000602477.1, SEENIN0B_RS13310, WP_000853983.1, WP_000998688.1, WP_000560524.1, WP_000132082.1, WP_000190184.1, SEENIN0B_RS21445, SEENIN0B_RS27580, WP_000009254.1, WP_000013566.1, SEENIN0B_RS20400, SEENIN0B_RS16535, WP_001181245.1, SEENIN0B_RS14420, SEENIN0B_RS21440, WP_000437132.1, SEENIN0B_RS21435, WP_000815491.1, WP_001274690.1, SEENIN0B_RS28675, 596155.6.1528_38.peg, 596155.6.3582_38.peg, 596155.6.4191_38.peg, WP_001170774.1, WP_000888685.1, SEENIN0B_RS07380, WP_000893170.1, SEENIN0B_RS25875, WP_000143973.1, SEENIN0B_RS16670, WP_000704821.1, WP_001149561.1, SEENIN0B_RS24030, SEENIN0B_RS26740, WP_000790032.1